# Cardiolipin Biosynthesis CL(15:0cyclo/19:iso/15:0cyclo/19:iso) (SMP0672619)

Organism: Escherichia coli K-12
Category: Metabolite Pathway / Metabolic

## Summary
Phospholipids are membrane components in E. coli. The major phospholipids of E. coli are phosphatidylethanolamine, phosphatidylglycerol, and cardiolipin. All phospholipids contain sn-glycerol-3-phosphate esterified with fatty acids at the sn-1 and sn-2 positions. The reaction starts from a glycerone phosphate (dihydroxyacetone phosphate) produced in glycolysis. The glycerone phosphate is transformed into an sn-glycerol 3-phosphate (glycerol 3 phosphate) by NADPH-driven glycerol-3-phosphate dehydrogenase. sn-Glycerol 3-phosphate is transformed to a 1-acyl-sn-glycerol 3-phosphate (lysophosphatidic acid). This can be achieved by an sn-glycerol-3-phosphate acyltransferase that interacts either with a long-chain acyl-CoA or with an acyl-[acp]. The 1-acyl-sn-glycerol 3-phosphate is transformed into a 1,2-diacyl-sn-glycerol 3-phosphate (phosphatidic acid) through a 1-acylglycerol-3-phosphate O-acyltransferase. This compound is then converted into a CPD-diacylglycerol through a CTP phosphatidate cytididyltransferase. CPD-diacylglycerol can be transformed either into an L-1-phosphatidylserine or an L-1-phosphatidylglycerol-phosphate through a phosphatidylserine synthase or a phosphatidylglycerophosphate synthase, respectively. The L-1-phosphatidylserine transforms into L-1-phosphatidylethanolamine through a phosphatidylserine decarboxylase. On the other hand, L-1-phosphatidylglycerol-phosphate gets transformed into an L-1-phosphatidyl-glycerol through a phosphatidylglycerophosphatase. These 2 products combine to produce a cardiolipin and an ethanolamine. The L-1 phosphatidyl-glycerol can also interact with cardiolipin synthase resulting in a glycerol and a cardiolipin.

## References
PMID 8041620, PMID 9278503, PMID 16738553, PMID 10074094, PMID 6251087, PMID 6997313, PMID 1557036, PMID 2995358, PMID 2002065, PMID 9205837, PMID 3042771, PMID 7610040, PMID 3003065, PMID 8195097, PMID 9097040, PMID 2846511, PMID 8940025